Biosynthesis of vancomycin group antibiotics in Anaerobaculum mobile (strain ATCC BAA-54 / DSM 13181 / NGA)
Subsystem of Path2Models BMID000000142336, a genome-scale metabolic model of Anaerobaculum mobile (strain ATCC BAA-54 / DSM 13181 / NGA). It holds 1 reaction and 1 gene.
The model assigns no subsystems; reactions are grouped by the KEGG pathway of their KEGG reaction, so a group may be only a fragment of its pathway. Arrows are two-way because the pipeline did not curate directions.

- H2O + dTDP-4-dehydro-6-deoxy-alpha-D-glucose ⇌ dTDP-alpha-D-glucose in the intracellular. dTDPglucose 4,6-hydro-lyase (EC 4.2.1.46), encoded by Anamo_1231. KEGG R06513.